1359162.3 (emmamglass/PATHGENN), a genome-scale metabolic model of Anaplasma phagocytophilum str. Webster: subsystems with one or two reactions
The model file names no subsystems; reactions are grouped by the subsystem or pathway that their identifiers have in BiGG, VMH, KEGG or MetaCyc, so a group may be only a fragment of its pathway.
Identifiers like halc:EY643_07630 are KEGG genes, often of other species, which seem to stand in for this genome's matching genes.

Histidine metabolism
- 3-Methylhistamine + H2O + O2 -> Methylimidazoleacetaldehyde + NH3 + H2O2 in the cytosol. N-Methylhistamine:Oxygen Oxidoreductase (Deaminating) (Copper-Containing) (EC 1.4.3.4), encoded by halc:EY643_07630.
- phosphoribulosylformimino-AICAR-phosphate + L-Glutamine -> D-erythro-imidazol-glycerol-phosphate + L-Glutamate + H+ + AICAR in the cytosol. GLUTAMIDOTRANS-RXN (EC 2.4.2.-, 4.1.3.-, 4.3.2.10), encoded by axl:AXY_13420.

beta-Alanine metabolism
- 3-Hydroxypropanoyl-CoA <-> Acrylyl-CoA + H2O in the cytosol. 3-Hydroxypropionyl-CoA hydro-lyase (EC 4.2.1.116, 4.2.1.17), encoded by dex:HWD60_13890.
- H+ + Malonyl-CoA -> CO2 + Acetyl-CoA in the cytosol. Malonyl-CoA Decarboxylase (EC 4.1.1.9), encoded by aph:APH_0469.

unsaturated, even numbered fatty acid beta-oxidation
- 3-Hydroxybutanoyl-CoA <-> H2O + Crotonyl-CoA in the cytosol. Atech2 (EC 4.2.1.119, 4.2.1.17, 4.2.1.55), encoded by dex:HWD60_13890.

Aminoacyl-tRNA biosynthesis
- L-Glutamine + Glu-tRNA(Gln) + H2O + ATP <-> L-Glutamate + Gln-tRNA(Gln) + ADP + Phosphate + H+ in the cytosol. Glu-Trna(Gln):L-Glutamine Amido-Ligase(Adp-Forming) (EC 6.3.5.7), encoded by aph:APH_0470 or aph:APH_0748 or apha:WSQ_05160.
- Asn-tRNA(Asn) + ADP + Phosphate + L-Glutamate + 2 H+ <-> Asp-tRNA(Asn) + H2O + ATP + L-Glutamine in the cytosol. Asp-tRNA(Asn):L-glutamine amido-ligase (ADP-forming) (EC 6.3.5.6), encoded by aph:APH_0470 or aph:APH_0748 or apha:WSQ_05160.

pyruvate fermentation to acetate and lactate I
- CoA + NAD + Pyruvate <-> Acetyl-CoA + NADH + CO2 in the cytosol. Pyruvate Dehydrogenase (EC 1.2.1.-, 1.2.1.M10, 1.2.4.1), encoded by aph:APH_0082 or apha:WSQ_06115 or apd:YYY_00315 or aph:APH_1257 or aph:APH_0393.

Styrene degradation
- 2-Hydroxy-6-oxoocta-2,4,7-trienoate + H2O -> Acrylate + Oxopent-4-enoate + H+ in the cytosol. 2-Hydroxy-6-oxoocta-2,4,7-trienoate formylhydrolase (EC 3.7.1.9), encoded by nae:BHE16_09080 or psyy:DLE54_00385.
- Acrylamide + H2O -> NH3 + Acrylate in the cytosol. Acrylamidase (EC 3.5.1.4), encoded by lagg:B0E33_10030.

Xylene degradation
- 2-Hydroxy-5-methyl-cis,cis-muconic semialdehyde + H2O -> Formate + 2-Hydroxy-cis-hex-2,4-dienoate + H+ in the cytosol. 2-Hydroxy-5-methyl-cis,cis-muconic-semialdehyde formylhydrolase (EC 3.7.1.9), encoded by nae:BHE16_09080 or psyy:DLE54_00385.

Drug metabolism - other enzymes
- 6-Thioinosine 5'-monophosphate + H2O + NAD <-> 6-Thioxanthine 5'-monophosphate + NADH + H+ in the cytosol. 6-thioinosine 5'-monophosphate:NAD+ oxidoreductase (EC 1.1.1.205), encoded by aph:APH_0088.
- H2O + ATP + L-Glutamine + 6-Thioxanthine 5'-monophosphate <-> 6-Thioguanosine monophosphate + PPi + AMP + L-Glutamate + 3 H+ in the cytosol. 6-Thioxanthine 5'-Monophosphate:L-Glutamine Amido-Ligase (Amp-Forming) (EC 6.3.5.2), encoded by aph:APH_1233.

Lipopolysaccharide biosynthesis
- Lipid A disaccharide + ATP <-> Lipid IV(A) + ADP + H+ in the cytosol. Lipid-A 4'-Kinase (EC 2.7.1.130), encoded by neu:NE2164.

molybdenum cofactor biosynthesis
- Molybdopterin + ATP <-> 5'-O-{[({[(5aR,8R,9aR)-2-amino-4-oxo-6-sulfanyl-7-sulfido-3,5,5a,8,9a,10-hexahydro-4H-pyrano[3,2-g]pteridin-8-yl]methoxy}phosphinato)oxy]phosphinato}adenosine + PPi in the cytosol. ATP:molybdopterin adenylyltransferase (EC 2.7.7.75), encoded by bbay:A4V04_07180.
- Molybdate + 5'-O-{[({[(5aR,8R,9aR)-2-amino-4-oxo-6-sulfanyl-7-sulfido-3,5,5a,8,9a,10-hexahydro-4H-pyrano[3,2-g]pteridin-8-yl]methoxy}phosphinato)oxy]phosphinato}adenosine + H+ <-> Mo-molybdopterin + H2O + AMP in the cytosol. Adenylyl-Molybdopterin:Molybdate Molybdate Transferase (Amp-Forming) (EC 2.10.1.1), encoded by iva:Isova_2221 or aai:AARI_04680.

superpathway of cytosolic glycolysis (plants), pyruvate dehydrogenase and TCA cycle
- NAD + CoA + 2-Oxoglutarate <-> Succinyl-CoA + NADH + CO2 in the cytosol. 2-Oxoglutarate dehydrogenase complex (EC 1.2.1.M9, 1.2.4.2, 1.8.1.4), encoded by aph:APH_1198 or apd:YYY_00315 or apd:YYY_03975 or aph:APH_0393.

Inositol phosphate metabolism
- Inositol 1-phosphate + H2O -> L-Inositol + Phosphate in the cytosol. 1D-myo-Inositol 1-phosphate phosphohydrolase (EC 3.1.3.25), encoded by aph:APH_0548.
- Inositol 4-phosphate + H2O -> Phosphate + L-Inositol in the cytosol. 1D-myo-Inositol 4-phosphate phosphohydrolase (EC 3.1.3.25), encoded by aph:APH_0548.

Streptomycin biosynthesis
- Inositol 3-phosphate + H2O -> Phosphate + L-Inositol in the cytosol. Myo-Inositol-1(Or 4)-Monophosphatase (EC 3.1.3.25), encoded by aph:APH_0548.

superpathway of seleno-compound metabolism
- O-Acetyl-L-serine + Selenide <-> Selenocysteine + Acetate in the cytosol. O3-Acetyl-L-serine acetate-lyase (adding hydrogen sulfide) (EC 2.5.1.47), encoded by thap:FNC98_15825.

Biosynthesis of ansamycins
- ribose-5-phosphate + Aminofructose 6-phosphate <-> Iminoerythrose 4-phosphate + Sedoheptulose7-phosphate in the cytosol. 1-deoxy-1-imino-D-erythrose 4-phosphate synthase (EC 2.2.1.1), encoded by apha:WSQ_01620 or aph:APH_0340 or apha:WSQ_01270.

Carbon fixation in photosynthetic organisms
- D-fructose-6-phosphate + Glyceraldehyde3-phosphate <-> D-Erythrose4-phosphate + D-Xylulose5-phosphate in the cytosol. Transketolase, Putative (EC 2.2.1.1), encoded by apha:WSQ_01620 or aph:APH_0340 or apha:WSQ_01270.
- Glycerone-phosphate + D-Erythrose4-phosphate <-> Sedoheptulose 1,7-bisphosphate in the cytosol. Sedoheptulose 1,7-Bisphosphate D-Glyceraldehyde-3-Phosphate-Lyase (EC 4.1.2.-, 4.1.2.13), encoded by aph:APH_1258.

Limonene and pinene degradation
- Perillyl alcohol + NAD <-> Perillaldehyde + NADH + H+ in the cytosol. Perillyl-alcohol:NAD+ oxidoreductase (EC 1.1.1.144), encoded by ag:AAC25032.

gallate degradation II
- Gallate + O2 -> 2-Pyrone-4,6-dicarboxylate + H2O + H+ in the cytosol. Gallate:oxygen 3,4-oxidoreductase (decyclizing) (EC 1.13.11.3), encoded by apy:YYU_01125.

Starch and sucrose metabolism
- UDPglucuronate <-> UDPgalacturonate in the cytosol. UDP glucuronic epimerase (EC 5.1.3.6), encoded by deo:CAY53_10930.

Lipoic acid metabolism
- Apoprotein + Octanoyl-ACP <-> Protein N6-(octanoyl)lysine + H+ + ACP in the cytosol. octanoyl-[acp]:protein N6-octanoyltransferase (EC 2.3.1.181), encoded by apd:YYY_01180 or pcre:NCTC12858_00622.

Chlorocyclohexane and chlorobenzene degradation
- Chloroacetic acid + H2O <-> Cl- + H+ + Glycolate in the cytosol. Chloroacetic acid halidohydrolase (EC 3.8.1.2, 3.8.1.3), encoded by mhey:H2LOC_016615.

Biosynthesis of unsaturated fatty acids
- 3-Oxostearoyl-CoA + NADPH + H+ <-> 3-Hydroxystearoyl-CoA + NADP in the cytosol. rxn07573 (EC 1.1.1.-), encoded by lyb:C3943_19240 or tti:THITH_04725 or aph:APH_0668.

C5-Branched dibasic acid metabolism
- Itaconate + ATP + CoA <-> Itaconyl-CoA + ADP + Phosphate in the cytosol. Itaconate--CoA ligase (ADP-forming) (EC 6.2.1.5), encoded by apy:YYU_04825 or apd:YYY_04865.

Lysine biosynthesis
- Ala-Ala + UDP-N-acetylmuramoyl-L-alanyl-D-gamma-glutamyl-meso-2-6-diaminopimelate + ATP <-> UDP-N-acetylmuramoyl-L-alanyl-D-glutamyl-6-carboxy-L-lysyl-D-alanyl- D-alanine + ADP + Phosphate + H+ in the cytosol. UDP-N-acetylmuramoyl-L-alanyl-D-glutamyl-meso-2,6-diaminopimeloyl-D-alanyl-D-alanine synthetase (EC 6.3.2.10, 6.3.2.15), encoded by halk:CUU95_12670 or thu:AC731_011185.
- N-Succinyl-L-2,6-diaminopimelate + 2-Oxoglutarate <-> N-Succinyl-L-2-amino-6-oxopimelate + L-Glutamate in the cytosol. N-Succinyl-L-2,6-Diaminoheptanedioate:2-Oxoglutarate Amino-Transferase (EC 2.6.1.17), encoded by aph:APH_0945.

Peptidoglycan biosynthesis
- UDP-N-acetylmuramoyl-L-alanyl-D-glutamyl-L-lysine + ATP + Ala-Ala <-> UDP-N-acetylmuramoyl-L-alanyl-D-glutamyl-L-lysyl-D-alanyl-D-alanine + ADP + Phosphate + H+ in the cytosol. Udp-N-Acetylmuramoyl-L-Alanyl-D-Glutamyl-L-Lysine:Alanyl-D-Alanine Ligase (Adp-Forming) (EC 6.3.2.10), encoded by halk:CUU95_12670 or thu:AC731_011185.

Butanoate metabolism
- 4-Hydroxybutanoate + Acetyl-CoA <-> 4-Hydroxybutyryl-CoA + Acetate in the cytosol. RXN-8889 (EC 2.8.3.-), encoded by arf:AR1Y2_2846.

Metabolism of xenobiotics by cytochrome P450
- Chloral hydrate + NADH + H+ <-> Trichloroethanol + H2O + NAD in the cytosol. Trichloroethanol:NAD+ oxidoreductase (EC 1.1.1.1), encoded by soh:D1869_14695.

Chloroalkane and chloroalkene degradation
- cis-3-Chloro-2-propene-1-ol + NAD <-> cis-3-Chloroallyl aldehyde + NADH + H+ in the cytosol. cis-3-Chloro-2-propene-1-ol:NAD+ oxidoreductase (EC 1.1.1.1), encoded by soh:D1869_14695.

Naphthalene degradation
- (2-Naphthyl)methanol + NAD <-> 2-Naphthaldehyde + NADH + H+ in the cytosol. Alcohol:Nad+ Oxidoreductase (EC 1.1.1.1), encoded by soh:D1869_14695.
- 1-Naphthalenemethanol + NAD <-> 1-Naphthaldehyde + NADH + H+ in the cytosol. 1-Hydroxymethylnaphthalene:Nad+ Oxidoreductase (EC 1.1.1.1), encoded by soh:D1869_14695.

Retinol metabolism
- Retinol + NAD <-> Retinal + NADH + H+ in the cytosol. Retinol Dehydrogenase (EC 1.1.1.1, 1.1.1.105), encoded by soh:D1869_14695.

Steroid degradation
- 3-HSA + O2 + FMNH2 -> 3,4-Dihydroxy-9,10-secoandrosta-1,3,5(10)-triene-9,17-dione + H2O + FMN in the cytosol. 3-Hydroxy-9,10-Secoandrosta-1,3,5(10)-Triene-9,17-Dione,Fmnh2:Oxygen Oxidoreductase (EC 1.14.14.12), encoded by goq:ACH46_03250.

Carbon fixation pathways in prokaryotes
- PPi + AMP + H+ + 3-Hydroxypropanoyl-CoA -> Hydracrylic acid + ATP + CoA in the cytosol. 3-Hydroxypropionate:Coa Ligase (Amp-Forming) (EC 6.2.1.36), no gene assigned.

Glycerolipid metabolism
- Glycerol + NADP -> NADPH + H+ + D-Glyceraldehyde in the cytosol. Glycerol:NADP+ oxidoreductase (EC 1.1.1.2, 1.1.1.21, 1.1.1.372), no gene assigned.

Sulfur metabolism
- FAD + AMP + H+ + Sulfite -> APS + FADH2 in the cytosol. Amp,Sulfite:Acceptor Oxidoreductase (Adenosine-5'-Phosphosulfate-Forming) (EC 1.8.99.2), no gene assigned.
- H2O + Homocysteine -> NH3 + H+ + 2-Oxobutyrate + H2S in the cytosol. L-Homocysteine Hydrogen-Sulfide-Lyase (Deaminating; 2-Oxobutanoate-Forming) (EC 4.4.1.2), no gene assigned.

2-deoxy-D-ribose degradation I
- Thyminose + ATP -> DEOXY-RIBOSE-5P + ADP + H+ in the cytosol. rxn46094_c (EC 2.7.1.15), no gene assigned.

Propanoate metabolism
- 3-Oxopropanoate + NADP + CoA -> NADPH + H+ + Malonyl-CoA in the cytosol. 3-Oxopropanoate:Nadp+ Oxidoreductase (Coa-Malonylating) (EC 1.2.1.-, 1.2.1.18, 1.2.1.75), no gene assigned.
- 2-Oxobutyrate + CoA -> Formate + Propionyl-CoA in the cytosol. Propanoyl-Coa:Formate C-Propanoyltransferase (EC 2.3.1.-, 2.3.1.54), no gene assigned.

anaerobic aromatic compound degradation (Thauera aromatica)
- Phosphate + Phenol -> Phenylphosphate + H2O in the cytosol. phenol kinase, no gene assigned.

iron reduction and absorption
- 2 Fe2+ [extracellular] -> 2 Fe2+ [cytosol]. RXN-9458.ce, no gene assigned.

mixed acid fermentation
- Phosphate + Oxaloacetate -> Phosphoenolpyruvate + H2CO3 in the cytosol. Phosphate:Oxaloacetate Carboxy-Lyase (Phosphorylating) (EC 4.1.1.31), no gene assigned.

2'-deoxy-alpha-D-ribose 1-phosphate degradation
- DEOXY-RIBOSE-5P -> Acetaldehyde + Glyceraldehyde3-phosphate in the cytosol. Deoxyribose-Phosphate Aldolase (EC 4.1.2.4), no gene assigned.

Pentose and glucuronate interconversions
- UTP + Glucose-1-phosphate -> PPi + UDP-glucose in the cytosol. UTP:alpha-D-glucose-1-phosphate uridylyltransferase (EC 2.7.7.9), no gene assigned.

C4 photosynthetic carbon assimilation cycle, NAD-ME type
- L-Alanine [extracellular] -> L-Alanine [cytosol]. L-alanine transport via diffusion (extracellular to periplasm), no gene assigned.

assimilatory sulfate reduction III
- Ox-Thioredoxin + AMP + H+ + Sulfite -> Red-Thioredoxin + APS in the cytosol. Adenylyl-Sulfate Reductase (Thioredoxin) (EC 1.8.4.10), no gene assigned.

Toluene degradation
- p-Hydroxybenzaldehyde + H2O + NAD -> NADH + 2 H+ + 4-Hydroxybenzoate in the cytosol. 4-hydroxybenzaldehyde:NAD+ oxidoreductase (EC 1.2.1.28, 1.2.1.64), no gene assigned.

L-cysteine degradation III
- Mercaptopyruvate + Red-Thioredoxin -> Pyruvate + H+ + H2S + Ox-Thioredoxin in the cytosol. rxn47974_c (EC 2.8.1.2), no gene assigned.

sorbitol biosynthesis II
- keto-D-fructose + beta-D-Glucose -> Gluconolactone + Sorbitol in the cytosol. D-Glucose:D-fructose oxidoreductase (EC 1.1.99.28), no gene assigned.

L-alanine fermentation to propanoate and acetate
- NAD + Propionyl-CoA -> NADH + H+ + Acrylyl-CoA in the cytosol. propanoyl-CoA:NAD+ oxidoreductase (EC 1.3.1.95), no gene assigned.

thioredoxin pathway
- NADP + Red-Thioredoxin -> NADPH + H+ + Ox-Thioredoxin in the cytosol. Nadph-Thioredoxin Reductase (EC 1.8.1.9), no gene assigned.

oxygenic photosynthesis
- 2 Reduced-ferredoxins + NADP + H+ -> 2 Oxidized-ferredoxins + NADPH in the cytosol. Tpnh-Ferredoxin Reductase (EC 1.18.1.2), no gene assigned.

homolactic fermentation
- D-glucose-6-phosphate -> 6-O-phosphonato-beta-D-fructofuranose in the cytosol. Glucose 6 Phosphate Isomerase (EC 5.3.1.9), no gene assigned.

reductive TCA cycle II
- ADP + Phosphate + 2 H+ + Oxalosuccinate -> H2O + ATP + CO2 + 2-Oxoglutarate in the cytosol. 2-oxoglutarate carboxylase (EC 6.4.1.7), no gene assigned.

superpathway of bacteriochlorophyll a biosynthesis
- 2 ADP + 2 Phosphate + Divinyl chlorophyllide a + 2 Oxidized-ferredoxins -> 2 H2O + 2 ATP + Divinylprotochlorophyllide + 2 Reduced-ferredoxins in the cytosol. rxn45223_c, no gene assigned.